Pathway: Biosynthesis of nucleotide sugars - Burkholderia oklahomensis C6786
KEGG pathway boc01250
Organism: Burkholderia oklahomensis C6786 (Prokaryotes > Bacteria > Betaproteobacteria > Burkholderia)
Derived from the reference map by orthology, which does not show that the pathway is active here.
Class: Pathway map

UDP-MurNAc biosynthesis, Fru-6P => UDP-MurNAc (module M00995, complete in this genome)
Step 1: D-Fructose 6-phosphate => D-Glucosamine 6-phosphate. L-Glutamine + D-Fructose 6-phosphate <=> L-Glutamate + D-Glucosamine 6-phosphate (R00768, EC 2.6.1.16). Catalysed by glutamine---fructose-6-phosphate transaminase (isomerizing): BG90_1090, glmS (BG90_1289), glmS (BG90_4368).
Step 2: D-Glucosamine 6-phosphate => alpha-D-Glucosamine 1-phosphate. alpha-D-Glucosamine 1-phosphate <=> D-Glucosamine 6-phosphate (R02060, EC 5.4.2.10). Catalysed by phosphoglucosamine mutase: glmM (BG90_217).
Step 3: alpha-D-Glucosamine 1-phosphate => N-Acetyl-alpha-D-glucosamine 1-phosphate. Acetyl-CoA + alpha-D-Glucosamine 1-phosphate <=> CoA + N-Acetyl-alpha-D-glucosamine 1-phosphate (R05332, EC 2.3.1.157). Catalysed by bifunctional UDP-N-acetylglucosamine pyrophosphorylase / glucosamine-1-phosphate N-acetyltransferase: glmU (BG90_1288).
Step 4: N-Acetyl-alpha-D-glucosamine 1-phosphate => UDP-N-acetyl-alpha-D-glucosamine. UTP + N-Acetyl-alpha-D-glucosamine 1-phosphate <=> Diphosphate + UDP-N-acetyl-alpha-D-glucosamine (R00416, EC 2.7.7.23). Catalysed by bifunctional UDP-N-acetylglucosamine pyrophosphorylase / glucosamine-1-phosphate N-acetyltransferase: glmU.
Step 5: UDP-N-acetyl-alpha-D-glucosamine => UDP-N-acetyl-3-(1-carboxyvinyl)-D-glucosamine. Phosphoenolpyruvate + UDP-N-acetyl-alpha-D-glucosamine <=> UDP-N-acetyl-3-(1-carboxyvinyl)-D-glucosamine + Orthophosphate (R00660, EC 2.5.1.7). Catalysed by UDP-N-acetylglucosamine 1-carboxyvinyltransferase: murA (BG90_1877), BG90_5444, BG90_609.
Step 6: UDP-N-acetyl-3-(1-carboxyvinyl)-D-glucosamine => UDP-N-acetylmuramate. UDP-N-acetylmuramate + NAD+ <=> UDP-N-acetyl-3-(1-carboxyvinyl)-D-glucosamine + NADH + H+ (R03191, EC 1.3.1.98). Catalysed by UDP-N-acetylmuramate dehydrogenase: murB (BG90_767). Alternatively: UDP-N-acetylmuramate + NADP+ <=> UDP-N-acetyl-3-(1-carboxyvinyl)-D-glucosamine + NADPH + H+ (R03192, EC 1.3.1.98). Catalysed by UDP-N-acetylmuramate dehydrogenase: murB.

ADP-LDmanHep biosynthesis, sedoheptulose-7P => ADP-LDmanHep (module M00064, complete in this genome)
Step 1: Sedoheptulose 7-phosphate <=> D-glycero-beta-D-manno-Heptose 7-phosphate (R05645, EC 5.3.1.28). Catalysed by D-sedoheptulose 7-phosphate isomerase: BG90_1740.
Step 2: D-glycero-beta-D-manno-Heptose 7-phosphate => D-glycero-beta-D-manno-Heptose 1,7-bisphosphate. ATP + D-glycero-beta-D-manno-Heptose 7-phosphate <=> ADP + D-glycero-beta-D-manno-Heptose 1,7-bisphosphate (R05646, EC 2.7.1.167). Catalysed by D-glycero-beta-D-manno-heptose-7-phosphate kinase: rfaE1 (BG90_2577).
Step 3: D-glycero-beta-D-manno-Heptose 1,7-bisphosphate => D-glycero-beta-D-manno-Heptose 1-phosphate. D-glycero-beta-D-manno-Heptose 1,7-bisphosphate + H2O <=> D-glycero-beta-D-manno-Heptose 1-phosphate + Orthophosphate (R05647, EC 3.1.3.82). Catalysed by D-glycero-D-manno-heptose 1,7-bisphosphate phosphatase: BG90_927.
Step 4: D-glycero-beta-D-manno-Heptose 1-phosphate => ADP-D-glycero-beta-D-manno-heptose. ATP + D-glycero-beta-D-manno-Heptose 1-phosphate <=> Diphosphate + ADP-D-glycero-beta-D-manno-heptose (R05644, EC 2.7.7.70). Catalysed by D-glycero-beta-D-manno-heptose 1-phosphate adenylyltransferase: rfaE2 (BG90_1195).
Step 5: ADP-D-glycero-beta-D-manno-heptose <=> ADP-L-glycero-beta-D-manno-heptose (R05176, EC 5.1.3.20). Catalysed by ADP-L-glycero-D-manno-heptose 6-epimerase: rfaD (BG90_2578).

CMP-KDO biosynthesis, ribulose-5P => CMP-KDO (module M00063, complete in this genome)
Step 1: D-Ribulose 5-phosphate => D-Arabinose 5-phosphate. D-Arabinose 5-phosphate <=> D-Ribulose 5-phosphate (R01530, EC 5.3.1.13). Catalysed by arabinose-5-phosphate isomerase: BG90_1048, BG90_2295.
Step 2: D-Arabinose 5-phosphate => 3-Deoxy-D-manno-octulosonate 8-phosphate. 3-Deoxy-D-manno-octulosonate 8-phosphate + Orthophosphate <=> Phosphoenolpyruvate + D-Arabinose 5-phosphate + H2O (R03254, EC 2.5.1.55). Catalysed by 2-dehydro-3-deoxyphosphooctonate aldolase (KDO 8-P synthase): kdsA (BG90_2293), kdsA (BG90_2837).
Step 3: 3-Deoxy-D-manno-octulosonate 8-phosphate => 3-Deoxy-D-manno-octulosonate. 3-Deoxy-D-manno-octulosonate 8-phosphate + H2O <=> 3-Deoxy-D-manno-octulosonate + Orthophosphate (R03350, EC 3.1.3.45). Catalysed by 3-deoxy-D-manno-octulosonate 8-phosphate phosphatase (KDO 8-P phosphatase): BG90_1049, BG90_2294.
Step 4: 3-Deoxy-D-manno-octulosonate => CMP-3-deoxy-D-manno-octulosonate. CTP + 3-Deoxy-D-manno-octulosonate <=> Diphosphate + CMP-3-deoxy-D-manno-octulosonate (R03351, EC 2.7.7.38). Catalysed by 3-deoxy-manno-octulosonate cytidylyltransferase (CMP-KDO synthetase): kdsB (BG90_759).

dTDP-L-Rha biosynthesis, Glc-1P => dTDP-L-Rha (module M00793, complete in this genome)
Step 1: D-Glucose 1-phosphate => dTDP-glucose. dTTP + D-Glucose 1-phosphate <=> Diphosphate + dTDP-glucose (R02328, EC 2.7.7.24). Catalysed by glucose-1-phosphate thymidylyltransferase: rfbA (BG90_2385).
Step 2: dTDP-glucose => dTDP-4-oxo-6-deoxy-D-glucose. dTDP-glucose <=> dTDP-4-oxo-6-deoxy-D-glucose + H2O (R06513, EC 4.2.1.46). Catalysed by dTDP-glucose 4,6-dehydratase: rfbB (BG90_2384).
Step 3: dTDP-4-oxo-6-deoxy-D-glucose <=> dTDP-4-dehydro-beta-L-rhamnose (R06514, EC 5.1.3.13). Catalysed by dTDP-4-dehydrorhamnose 3,5-epimerase: rfbC (BG90_2386).
Step 4: dTDP-4-dehydro-beta-L-rhamnose => dTDP-L-rhamnose. dTDP-L-rhamnose + NADP+ <=> dTDP-4-dehydro-beta-L-rhamnose + NADPH + H+ (R02777, EC 1.1.1.133). Catalysed by dTDP-4-dehydrorhamnose reductase: rfbD (BG90_2387).

UDP-MurNAc biosynthesis, anhMurNAc => UDP-MurNAc (module M00996, complete in this genome)
Step 1: 1,6-Anhydro-N-acetyl-beta-muramate => N-Acetylmuramic acid 6-phosphate. ATP + 1,6-Anhydro-N-acetyl-beta-muramate + H2O <=> ADP + N-Acetylmuramic acid 6-phosphate (R12755, EC 2.7.1.170). Catalysed by anhydro-N-acetylmuramic acid kinase: BG90_2158.
Step 2: N-Acetylmuramic acid 6-phosphate => N-Acetylmuramate. N-Acetylmuramic acid 6-phosphate + H2O <=> N-Acetylmuramate + Orthophosphate (R11785, EC 3.1.3.105). Catalysed by N-acetyl-D-muramate 6-phosphate phosphatase: gph (BG90_2563).
Step 3: N-Acetylmuramate => N-Acetylmuramic acid alpha-1-phosphate. N-Acetylmuramate + ATP <=> N-Acetylmuramic acid alpha-1-phosphate + ADP (R11024, EC 2.7.1.221). Catalysed by N-acetylmuramate 1-kinase: BG90_936.
Step 4: N-Acetylmuramic acid alpha-1-phosphate => UDP-N-acetylmuramate. N-Acetylmuramic acid alpha-1-phosphate + UTP <=> UDP-N-acetylmuramate + Diphosphate (R11025, EC 2.7.7.99). Catalysed by N-acetyl-alpha-D-muramate 1-phosphate uridylyltransferase: BG90_937.

UDP-Glc biosynthesis, Glc => UDP-Glc (module M00549, complete in this genome)
Step 1: alpha-D-Glucose => alpha-D-Glucose 6-phosphate. ATP + alpha-D-Glucose <=> ADP + alpha-D-Glucose 6-phosphate (R01786, EC 2.7.1.2). Catalysed by glucokinase: glk (BG90_2465).
Step 2: alpha-D-Glucose 6-phosphate => D-Glucose 1-phosphate. D-Glucose 1-phosphate <=> alpha-D-Glucose 6-phosphate (R00959, EC 5.4.2.2). Catalysed by phosphomannomutase / phosphoglucomutase: BG90_2407.
Step 3: D-Glucose 1-phosphate => UDP-glucose. UTP + D-Glucose 1-phosphate <=> Diphosphate + UDP-glucose (R00289, EC 2.7.7.9). Catalysed by UTP--glucose-1-phosphate uridylyltransferase: galU (BG90_2296), galU (BG90_3641), galU (BG90_4708).

GDP-Man biosynthesis, Fru-6P => GDP-Man (module M01000, complete in this genome)
Step 1: D-Fructose 6-phosphate <=> D-Mannose 6-phosphate. D-Mannose 6-phosphate <=> D-Fructose 6-phosphate (R00772, EC 5.3.1.8). Catalysed by mannose-1-phosphate guanylyltransferase / mannose-6-phosphate isomerase: BG90_2257, BG90_2389, BG90_4554, BG90_990.
Step 2: D-Mannose 6-phosphate <=> D-Mannose 1-phosphate (R01818, EC 5.4.2.8). Catalysed by phosphomannomutase / phosphoglucomutase: BG90_2407.
Step 3: D-Mannose 1-phosphate => GDP-mannose. GTP + D-Mannose 1-phosphate <=> Diphosphate + GDP-mannose (R00885, EC 2.7.7.13). Catalysed by mannose-1-phosphate guanylyltransferase / mannose-6-phosphate isomerase: BG90_2257, BG90_2389, BG90_4554, BG90_990.

GDP-6-deoxy-Tal biosynthesis, GDP-Man => GDP-6-deoxy-Tal (module M01019, complete in this genome)
Step 1: GDP-mannose => GDP-4-dehydro-6-deoxy-D-mannose. GDP-mannose <=> GDP-4-dehydro-6-deoxy-D-mannose + H2O (R00888, EC 4.2.1.47). Catalysed by GDPmannose 4,6-dehydratase: gmd (BG90_2264), gmd (BG90_2397), gmd (BG90_4701).
Step 2: GDP-4-dehydro-6-deoxy-D-mannose => GDP-6-deoxy-D-talose. GDP-6-deoxy-D-talose + NAD+ <=> GDP-4-dehydro-6-deoxy-D-mannose + NADH + H+ (R03396, EC 1.1.1.135). Catalysed by GDP-6-deoxy-D-talose 4-dehydrogenase: BG90_2265, BG90_2396, BG90_4699. Alternatively: GDP-6-deoxy-D-talose + NADP+ <=> GDP-4-dehydro-6-deoxy-D-mannose + NADPH + H+ (R03398, EC 1.1.1.135). Catalysed by GDP-6-deoxy-D-talose 4-dehydrogenase: BG90_2265, BG90_2396, BG90_4699.

UDP-GlcA/GalA biosynthesis, UDP-Glc => UDP-GlcA => UDP-GalA (module M00999, complete in this genome)
Step 1: UDP-glucose => UDP-glucuronate. UDP-glucose + H2O + 2 NAD+ <=> UDP-glucuronate + 2 NADH + 2 H+ (R00286, EC 1.1.1.22). Catalysed by UDPglucose 6-dehydrogenase: BG90_2576, BG90_4556.
Step 2: UDP-glucuronate <=> UDP-D-galacturonate (R01385, EC 5.1.3.6). Catalysed by UDP-glucuronate 4-epimerase: BG90_4205.

GDP-DDmanHep biosynthesis, sedoheptulose-7P => GDP-DDmanHep (module M01028, partly present)
Step 1: Sedoheptulose 7-phosphate <=> D-glycero-alpha-D-manno-Heptose 7-phosphate (R09769, EC 5.3.1.28). Catalysed by D-sedoheptulose 7-phosphate isomerase: BG90_1740.
Step 2: D-glycero-alpha-D-manno-Heptose 7-phosphate => D-glycero-alpha-D-manno-Heptose 1,7-bisphosphate. Reaction R09770. No gene is listed for this step.
Step 3: D-glycero-alpha-D-manno-Heptose 1,7-bisphosphate => D-glycero-alpha-D-manno-Heptose 1-phosphate. D-glycero-alpha-D-manno-Heptose 1,7-bisphosphate + H2O <=> D-glycero-alpha-D-manno-Heptose 1-phosphate + Orthophosphate (R09771, EC 3.1.3.83). Catalysed by D-glycero-D-manno-heptose 1,7-bisphosphate phosphatase: BG90_927.
Step 4: D-glycero-alpha-D-manno-Heptose 1-phosphate => GDP-D-glycero-alpha-D-manno-heptose. Reaction R09772. No gene is listed for this step.

Further reactions
- dTDP-3,4-dioxo-2,6-dideoxy-D-glucose => dTDP-3-amino-2,3,6-trideoxy-4-keto-D-glucose. dTDP-3,4-dioxo-2,6-dideoxy-D-glucose + L-Glutamate <=> dTDP-3-amino-2,3,6-trideoxy-4-keto-D-glucose + 2-Oxoglutarate (R06631, EC 2.6.1.-). Catalysed by dTDP-3-amino-2,3,6-trideoxy-4-keto-D-glucose/dTDP-3-amino-3,4,6-trideoxy-alpha-D-glucose/dTDP-2,6-dideoxy-D-kanosamine transaminase: BG90_13.
- CDP-4-dehydro-6-deoxy-D-glucose => CDP-4-dehydro-3,6-dideoxy-D-glucose. CDP-4-dehydro-3,6-dideoxy-D-glucose + NAD+ + H2O <=> CDP-4-dehydro-6-deoxy-D-glucose + NADH + H+ (R03391, EC 1.17.1.1). Catalysed by CDP-4-dehydro-6-deoxyglucose reductase, E3: BG90_704.
- CDP-4-dehydro-6-deoxy-D-glucose => CDP-4-dehydro-3,6-dideoxy-D-glucose. CDP-4-dehydro-3,6-dideoxy-D-glucose + NADP+ + H2O <=> CDP-4-dehydro-6-deoxy-D-glucose + NADPH + H+ (R03392, EC 1.17.1.1). Catalysed by CDP-4-dehydro-6-deoxyglucose reductase, E3: BG90_704.
- UDP-N-acetyl-alpha-D-glucosamine => UDP-N-acetyl-2-amino-2-deoxy-D-glucuronate. UDP-N-acetyl-alpha-D-glucosamine + 2 NAD+ + H2O <=> UDP-N-acetyl-2-amino-2-deoxy-D-glucuronate + 2 NADH + 2 H+ (R00421, EC 1.1.1.136). Catalysed by UDP-N-acetyl-D-glucosamine dehydrogenase: BG90_83.
- dTDP-3-oxo-4,6-dideoxy-D-glucose => dTDP-3-amino-3,4,6-trideoxy-D-glucose. dTDP-3-oxo-4,6-dideoxy-D-glucose + L-Glutamate <=> dTDP-3-amino-3,4,6-trideoxy-D-glucose + 2-Oxoglutarate (R06426, EC 2.6.1.106). Catalysed by dTDP-3-amino-2,3,6-trideoxy-4-keto-D-glucose/dTDP-3-amino-3,4,6-trideoxy-alpha-D-glucose/dTDP-2,6-dideoxy-D-kanosamine transaminase: BG90_13.
- dTDP-3-oxo-2,6-dideoxy-D-glucose <=> dTDP-2,6-dideoxy-D-kanosamine (R08928). Catalysed by dTDP-3-amino-2,3,6-trideoxy-4-keto-D-glucose/dTDP-3-amino-3,4,6-trideoxy-alpha-D-glucose/dTDP-2,6-dideoxy-D-kanosamine transaminase: BG90_13.
- UDP-N-acetyl-alpha-D-glucosamine <=> UDP-N-acetyl-D-mannosamine (R00420, EC 5.1.3.14). Catalysed by UDP-N-acetylglucosamine 2-epimerase (non-hydrolysing): BG90_4360.
- UDP-glucose <=> UDP-alpha-D-galactose (R00291, EC 5.1.3.2). Catalysed by UDP-glucose 4-epimerase: galE (BG90_2403).
- alpha-D-Glucose 6-phosphate <=> D-Fructose 6-phosphate (R13199, EC 5.3.1.9). Catalysed by glucose-6-phosphate isomerase: BG90_3104.
- N-Acetyl-D-glucosamine => N-Acetyl-alpha-D-glucosamine 1-phosphate. N-Acetyl-D-glucosamine + ATP <=> N-Acetyl-alpha-D-glucosamine 1-phosphate + ADP (R08968, EC 2.7.1.162, 2.7.1.-). Catalysed by N-acetylmuramate 1-kinase: BG90_936.
- D-Fructose => D-Fructose 6-phosphate. ATP + D-Fructose <=> ADP + D-Fructose 6-phosphate (R00760, EC 2.7.1.4). Catalysed by fructokinase: BG90_1278, BG90_805.

Modules complete in this genome
- CMP-KDO biosynthesis, ribulose-5P => CMP-KDO (M00063)
- ADP-LDmanHep biosynthesis, sedoheptulose-7P => ADP-LDmanHep (M00064)
- UDP-Glc biosynthesis, Glc => UDP-Glc (M00549)
- dTDP-L-Rha biosynthesis, Glc-1P => dTDP-L-Rha (M00793)
- UDP-GlcNAc biosynthesis, prokaryotes, Fru-6P => UDP-GlcNAc (M00909)
- UDP-MurNAc biosynthesis, Fru-6P => UDP-MurNAc (M00995)
- UDP-GlcA/GalA biosynthesis, UDP-Glc => UDP-GlcA => UDP-GalA (M00999)
- UDP-MurNAc biosynthesis, anhMurNAc => UDP-MurNAc (M00996)
- GDP-Man biosynthesis, Fru-6P => GDP-Man (M01000)
- GDP-6-deoxy-Tal biosynthesis, GDP-Man => GDP-6-deoxy-Tal (M01019)
